Cardiolipin Biosynthesis CL(i-12:0/i-24:0/i-16:0/i-19:0) (SMP0054807, PW055715)

Organism: Homo sapiens
Category: Disease

Description:
Cardiolipin (CL) is an important component of the inner mitochondrial membrane where it constitutes about 20% of the total lipid composition. It is essential for the optimal function of numerous enzymes that are involved in mitochondrial energy metabolism. (Wikipedia) Cardiolipin biosynthesis occurs mainly in the mitochondria, but there also exists an alternative synthesis route for CDP-diacylglycerol that takes place in the endoplasmic reticulum. This second route may supplement this pathway. All membrane-localized enzymes are coloured dark green in the image. First, dihydroxyacetone phosphate (or glycerone phosphate) from glycolysis is used by the cytosolic enzyme glycerol-3-phosphate dehydrogenase [NAD(+)] to synthesize sn-glycerol 3-phosphate. Second, the mitochondrial outer membrane enzyme glycerol-3-phosphate acyltransferase esterifies an acyl-group to the sn-1 position of sn-glycerol 3-phosphate to form 1-acyl-sn-glycerol 3-phosphate (lysophosphatidic acid or LPA). Third, the enzyme 1-acyl-sn-glycerol-3-phosphate acyltransferase converts LPA into phosphatidic acid (PA or 1,2-diacyl-sn-glycerol 3-phosphate) by esterifying an acyl-group to the sn-2 position of the glycerol backbone. PA is then transferred to the inner mitochondrial membrane to continue cardiolipin synthesis. Fourth, magnesium-dependent phosphatidate cytidylyltransferase catalyzes the conversion of PA into CDP-diacylglycerol. Fifth, CDP-diacylglycerol--glycerol-3-phosphate 3-phosphatidyltransferase synthesizes phosphatidylglycerophosphate (PGP). Sixth, phosphatidylglycerophosphatase and protein-tyrosine phosphatase dephosphorylates PGP to form phosphatidylglycerol (PG). Last, cardiolipin synthase catalyzes the synthesis of cardiolipin by transferring a phosphatidyl group from a second CDP-diacylglycerol to PG. It requires a divalent metal cation cofactor. Newly synthesized cardiolipins undergo remodeling, a process carried out by the enzyme tafazzin. A mutated tafazzin gene disrupts this post-synthetic remodeling and causes Barth syndrome (BTHS), an X-linked human disease (PMID: 16973164). BTHS patients seem to lack acyl specificity and consequently, many potential cardiolipin species can exist (PMID: 16226238).

Reactions and transport:
1. NADH + Dihydroxyacetone phosphate + Hydrogen Ion => NAD + Glycerol 3-phosphate; catalyst: Glycerol-3-phosphate dehydrogenase [NAD(+)], cytoplasmic (GPD1)
2. Isododecanoyl-CoA + Glycerol 3-phosphate => Coenzyme A + LPA(i-12:0/0:0); catalyst: Glycerol-3-phosphate acyltransferase 1, mitochondrial (GPAM)
3. LPA(i-12:0/0:0) + Isotetracosanoyl-CoA => Coenzyme A + PA(i-12:0/i-24:0); catalyst: 1-acyl-sn-glycerol-3-phosphate acyltransferase epsilon (AGPAT5)
4. PA(i-12:0/i-24:0) + Cytidine triphosphate => CDP-DG(i-12:0/i-24:0) + Pyrophosphate; catalyst: Phosphatidate cytidylyltransferase 2 (CDS2); EC 2.7.7.41
5. CDP-DG(i-12:0/i-24:0) + Glycerol 3-phosphate => Cytidine monophosphate + PGP(i-12:0/i-24:0); catalyst: CDP-diacylglycerol--glycerol-3-phosphate 3-phosphatidyltransferase, mitochondrial (PGS1); EC 2.7.8.5
6. Water + PGP(i-12:0/i-24:0) => PG(i-12:0/i-24:0) + Phosphate; catalyst: Phosphatidylglycerophosphatase and protein-tyrosine phosphatase 1 (PTPMT1)
7. PG(i-12:0/i-24:0) + CDP-DG(i-16:0/i-19:0) => Cytidine monophosphate + CL(i-12:0/i-24:0/i-16:0/i-19:0); catalyst: Cardiolipin synthase (CRLS1)

Linked pathways:
Glycolysis via Dihydroxyacetone phosphate

Proteins:
Phosphatidate cytidylyltransferase 2 (CDS2, O95674); Cardiolipin synthase (CRLS1, Q9UJA2); CDP-diacylglycerol--glycerol-3-phosphate 3-phosphatidyltransferase, mitochondrial (PGS1, Q32NB8); Glycerol-3-phosphate acyltransferase 1, mitochondrial (GPAM, Q9HCL2); Glycerol-3-phosphate dehydrogenase [NAD(+)], cytoplasmic (GPD1, P21695); Phosphatidylglycerophosphatase and protein-tyrosine phosphatase 1 (PTPMT1, Q8WUK0); 1-acyl-sn-glycerol-3-phosphate acyltransferase epsilon (AGPAT5, Q9NUQ2)

Metabolites:
CDP-DG(i-12:0/i-24:0); CDP-DG(i-16:0/i-19:0); CL(i-12:0/i-24:0/i-16:0/i-19:0); Coenzyme A; Cytidine monophosphate; Cytidine triphosphate; Dihydroxyacetone phosphate; Glycerol 3-phosphate; Hydrogen Ion; Isododecanoyl-CoA; Isotetracosanoyl-CoA; LPA(i-12:0/0:0); NAD; NADH; PA(i-12:0/i-24:0); PG(i-12:0/i-24:0); PGP(i-12:0/i-24:0); Phosphate; Pyrophosphate; Water

References:
PMID 16678169, PMID 21173190, PMID 22409430, PMID 18238778, PMID 16460752, PMID 24549054, PMID 7772607, PMID 14702039, PMID 17974005